# Cardiolipin Biosynthesis CL(13:0/i-14:0/17:0/i-22:0) (SMP0624743)

Organism: Rattus norvegicus
Category: Metabolite Pathway / Metabolic
Propagated by homology from SMP0197451

## Description
Cardiolipin (CL) is an important component of the inner mitochondrial membrane where it constitutes about 20% of the total lipid composition. It is essential for the optimal function of numerous enzymes that are involved in mitochondrial energy metabolism (Wikipedia). Cardiolipin biosynthesis occurs mainly in the mitochondria, but there also exists an alternative synthesis route for CDP-diacylglycerol that takes place in the endoplasmic reticulum. This second route may supplement this pathway. All membrane-localized enzymes are coloured dark green in the image. First, dihydroxyacetone phosphate (or glycerone phosphate) from glycolysis is used by the cytosolic enzyme glycerol-3-phosphate dehydrogenase [NAD(+)] to synthesize sn-glycerol 3-phosphate. Second, the mitochondrial outer membrane enzyme glycerol-3-phosphate acyltransferase esterifies an acyl-group to the sn-1 position of sn-glycerol 3-phosphate to form 1-acyl-sn-glycerol 3-phosphate (lysophosphatidic acid or LPA). Third, the enzyme 1-acyl-sn-glycerol-3-phosphate acyltransferase converts LPA into phosphatidic acid (PA or 1,2-diacyl-sn-glycerol 3-phosphate) by esterifying an acyl-group to the sn-2 position of the glycerol backbone. PA is then transferred to the inner mitochondrial membrane to continue cardiolipin synthesis. Fourth, magnesium-dependent phosphatidate cytidylyltransferase catalyzes the conversion of PA into CDP-diacylglycerol. Fifth, CDP-diacylglycerol--glycerol-3-phosphate 3-phosphatidyltransferase synthesizes phosphatidylglycerophosphate (PGP). Sixth, phosphatidylglycerophosphatase and protein-tyrosine phosphatase dephosphorylates PGP to form phosphatidylglycerol (PG). Last, cardiolipin synthase catalyzes the synthesis of cardiolipin by transferring a phosphatidyl group from a second CDP-diacylglycerol to PG. It requires a divalent metal cation cofactor.

## References
PMID 15057822, PMID 22673903, PMID 15489334, PMID 15632090